PlantCoreMetabolism v1.3.0 (Toepfer-Lab/cobramod): GDP-mannosebiosynthesisII
Organism: an organism or community that the file does not name
4 reactions.

1. 2.7.7.13-RXN:Mannose-1-phosphate guanylyltransferase
   H+ + MANNOSE-1P + 0.65 GTP + 0.35 aGTP => GDP-MANNOSE + 0.65 PPi + 0.35 aPPI  (cytoplasm)

2. PGLUCISOM-RXN:Glucose-6-phosphate isomerase, EC 5.3.1.9
   GLC-6-P <=> FRUCTOSE-6P  (cytoplasm)

3. MANNPISOM-RXN:Mannose-6-phosphate isomerase, EC 5.3.1.8
   FRUCTOSE-6P <=> MANNOSE-6P  (cytoplasm)

4. PGLUCISOM-RXN:Glucose-6-phosphate isomerase, EC 5.3.1.9
   GLC-6-P <=> FRUCTOSE-6P  (plastid)